# Phosphotransferase system (PTS) - Sinorhizobium meliloti BL225C
KEGG pathway smq02060
Organism: Sinorhizobium meliloti BL225C (Prokaryotes > Bacteria > Alphaproteobacteria > Sinorhizobium)
Genes are placed on KEGG's reference pathway by orthology. The organism may not use every step.
Only part of this genome's gene assignments is listed here.
Class: Environmental Information Processing > Membrane transport

Interactions and regulation (reference wiring, genes placed by orthology)
  Key: -> activation, -| inhibition, => induced expression, =| repressed expression, --- binding, -+- dissociation, ..> indirect effect, -/- lost interaction, ... state change.
  SinmeB_3146 [ptsH] -> SinmeB_3147 [manXa] (phosphorylation)
  SinmeB_3147 [manXa] is linked to D-Mannose 6-phosphate (relation type not given)
  D-Mannose is linked to SinmeB_3147 [manXa] (relation type not given)
  Nitrogen is linked to SinmeB_0012 [ptsN] (relation type not given)

Genes
  SinmeB_3146: Phosphotransferase system, phosphocarrier protein HPr [K02784]
  SinmeB_3147: PTS system fructose subfamily IIA component [K02793; EC 2.7.1.191]
  SinmeB_0012: PTS IIA-like nitrogen-regulatory protein PtsN [K02806; EC 2.7.1.-]
  SinmeB_2443: PTSINtr with GAF domain, PtsP [K08484; EC 2.7.3.9]
